Amino Acid Metabolism in an organism or community that the file does not name
Subsystem of P1_G12 (Mvgnu/glyclact), a genome-scale metabolic model of an organism or community that the file does not name. It holds 22 reactions and 1 gene.
The model file names no subsystems; reactions are grouped by the subsystem or pathway that their identifiers have in BiGG, VMH, KEGG or MetaCyc, so a group may be only a fragment of its pathway.

1. Aminopeptidase
   Gly asn L + H2O <=> L-Asparagine + Glycine  (cytosol)
   Genes: KJGGLKMO_01608

2. Aminopeptidase
   Gly asp L + H2O <=> L-Aspartate + Glycine  (cytosol)
   Genes: KJGGLKMO_01608

3. Aminopeptidase
   Ala L asp L + H2O <=> L-Alanine + L-Aspartate  (cytosol)
   Genes: KJGGLKMO_01608

4. Aminopeptidase
   Ala-Gln + H2O <=> L-Alanine + L-Glutamine  (cytosol)
   Genes: KJGGLKMO_01608

5. Aminopeptidase
   H2O + H+ + Met L ala L C8H16N2O3S <=> L-Alanine + L-Methionine  (cytosol)
   Genes: KJGGLKMO_01608

6. Aminopeptidase
   Ala-L-Thr-L + H2O <=> L-Alanine + L-Threonine  (cytosol)
   Genes: KJGGLKMO_01608

7. Aminopeptidase
   L-alanylglycine + H2O <=> L-Alanine + Glycine  (cytosol)
   Genes: KJGGLKMO_01608

8. Aminopeptidase
   Ala L glu L + H2O <=> L-Alanine + L-Glutamate  (cytosol)
   Genes: KJGGLKMO_01608

9. Aminopeptidase
   Ala-Leu + H2O <=> L-Alanine + L-Leucine  (cytosol)
   Genes: KJGGLKMO_01608

10. Aminopeptidase
   Ala-His + H2O <=> L-Alanine + L-Histidine  (cytosol)
   Genes: KJGGLKMO_01608

11. Gly-Leu aminopeptidase
   Gly-Leu + H2O <=> Glycine + L-Leucine + H+  (cytosol)
   Genes: KJGGLKMO_01608

12. Aminopeptidase
   Gly-Gln + H2O <=> L-Glutamine + Glycine  (cytosol)
   Genes: KJGGLKMO_01608

13. Aminopeptidase
   Gly glu L + H2O <=> L-Glutamate + Glycine  (cytosol)
   Genes: KJGGLKMO_01608

14. Aminopeptidase
   Gly-Met + H2O <=> Glycine + L-Methionine  (cytosol)
   Genes: KJGGLKMO_01608

15. Gly-Cys aminopeptidase
   Gly-Cys + H2O <=> L-Cysteine + Glycine + H+  (cytosol)
   Genes: KJGGLKMO_01608

16. Gly-Phe aminopeptidase
   Gly-Phe + H2O <=> Glycine + L-Phenylalanine + H+  (cytosol)
   Genes: KJGGLKMO_01608

17. Gly-Try aminopeptidase
   Gly-Tyr + H2O <=> Glycine + L-Tyrosine + H+  (cytosol)
   Genes: KJGGLKMO_01608

18. Aminopeptidase
   Gly pro L C7H12N2O3 + H2O => Glycine + H+ + L-Proline  (cytosol)
   Genes: KJGGLKMO_01608

19. Aminopeptidase
   H2O + Lysine-glutamine-glycine tripeptide => L-Glutamate + Glycine + L-Lysine  (cytosol)
   Genes: KJGGLKMO_01608

20. Aminopeptidase
   Glycine-glycine-glutamine tripeptide + H2O => L-Glutamine + 2 Glycine  (cytosol)
   Genes: KJGGLKMO_01608

21. Aminopeptidase
   H2O + Serine-glutamine-glycine tripeptide => L-Glutamate + Glycine + L-Serine  (cytosol)
   Genes: KJGGLKMO_01608

22. 3-phosphoshikimate 1-carboxyvinyltransferase
   Phosphoenolpyruvate + Shikimate 5-phosphate <=> 5-O-(1-Carboxyvinyl)-3-phosphoshikimate + Phosphate  (cytosol)